Fatty Acid Oxidation (Myristate) (PW381212)

Organism: Escherichia coli O157:H7 str. Sakai
Category: Metabolic
Propagated by homology from PW001021

Description:
Fatty acid oxidation is also known as beta-oxidation. Fatty acids are an important energy source because they are anhydrous and can be reduced. Fatty acids are good sources of energy as they yield more energy than carbohydrates. The fatty acid oxidation pathway degrades fatty acids into acetyl-CoA under anaerobic and aerobic conditions. Enzymes of this pathway can process short and long chain fatty acids. The first step in the pathway is the conversion of acyl-CoA to enoyl-CoA. The pathway continues in a cycle, each turn removing two carbon atoms from the input acyl-CoA to produce acetyl-CoA. Each turn also produces NADH.